Rhodosporidium toruloides-GEM_v1.3.0 (SysBioChalmers/MESBcourse): Sphingolipid metabolism
Organism: Rhodotorula toruloides NP11
75 reactions and 9 genes.
The model file names no subsystems; reactions are grouped by the subsystem or pathway that their identifiers have in BiGG, VMH, KEGG or MetaCyc, so a group may be only a fragment of its pathway.

1. IPS phospholipase C (r_0596), EC 3.1.4.-
   H2O + mannosylinositol phosphorylceramide A (C24) => ceramide-1 (C24) + mannose-1D-myo-inositol 1-phosphate  (endoplasmic reticulum)
   Genes: RHTO_00160
   Note: Included by getModelFromHomology

2. ceramide-1 hydroxylase (24C) (r_0259), EC 1.-.-.-
   ceramide-1 (C24) + H+ + NADPH + oxygen => ceramide-2 (C24) + H2O + NADP(+)  (endoplasmic reticulum)
   Genes: RHTO_02938
   Note: Included by getModelFromHomology

3. IPS phospholipase C (r_0597), EC 3.1.4.-
   H2O + mannosylinositol phosphorylceramide A (C26) => ceramide-1 (C26) + mannose-1D-myo-inositol 1-phosphate  (endoplasmic reticulum)
   Genes: RHTO_00160
   Note: Included by getModelFromHomology

4. ceramide-1 hydroxylase (26C) (r_0261), EC 1.-.-.-
   ceramide-1 (C26) + H+ + NADPH + oxygen => ceramide-2 (C26) + H2O + NADP(+)  (endoplasmic reticulum)
   Genes: RHTO_02938
   Note: Included by getModelFromHomology

5. IPS phospholipase C (r_0598), EC 3.1.4.-
   H2O + mannosylinositol phosphorylceramide B' (C24) => ceramide-2' (C24) + mannose-1D-myo-inositol 1-phosphate  (endoplasmic reticulum)
   Genes: RHTO_00160
   Note: Included by getModelFromHomology

6. IPS phospholipase C (r_0599), EC 3.1.4.-
   H2O + mannosylinositol phosphorylceramide B' (C26) => ceramide-2' (C26) + mannose-1D-myo-inositol 1-phosphate  (endoplasmic reticulum)
   Genes: RHTO_00160
   Note: Included by getModelFromHomology

7. IPS phospholipase C (r_0600), EC 3.1.4.-
   H2O + mannosylinositol phosphorylceramide B (C24) => ceramide-2 (C24) + mannose-1D-myo-inositol 1-phosphate  (endoplasmic reticulum)
   Genes: RHTO_00160
   Note: Included by getModelFromHomology

8. IPS phospholipase C (r_0601), EC 3.1.4.-
   H2O + mannosylinositol phosphorylceramide B (C26) => ceramide-2 (C26) + mannose-1D-myo-inositol 1-phosphate  (endoplasmic reticulum)
   Genes: RHTO_00160
   Note: Included by getModelFromHomology

9. IPS phospholipase C (r_0602), EC 3.1.4.-
   H2O + mannosylinositol phosphorylceramide C (C24) => ceramide-3 (C24) + mannose-1D-myo-inositol 1-phosphate  (endoplasmic reticulum)
   Genes: RHTO_00160
   Note: Included by getModelFromHomology

10. IPS phospholipase C (r_0603), EC 3.1.4.-
   H2O + mannosylinositol phosphorylceramide C (C26) => ceramide-3 (C26) + mannose-1D-myo-inositol 1-phosphate  (endoplasmic reticulum)
   Genes: RHTO_00160
   Note: Included by getModelFromHomology

11. IPS phospholipase C (r_0604), EC 3.1.4.-
   H2O + mannosylinositol phosphorylceramide D (C24) => ceramide-4 (C24) + mannose-1D-myo-inositol 1-phosphate  (endoplasmic reticulum)
   Genes: RHTO_00160
   Note: Included by getModelFromHomology

12. IPS phospholipase C (r_0605), EC 3.1.4.-
   H2O + mannosylinositol phosphorylceramide D (C26) => ceramide-4 (C26) + mannose-1D-myo-inositol 1-phosphate  (endoplasmic reticulum)
   Genes: RHTO_00160
   Note: Included by getModelFromHomology

13. IPS phospholipase C (r_0606), EC 3.1.4.-
   H2O + inositol phosphomannosylinositol phosphoceramide A (C24) => ceramide-1 (C24) + mannose-(1D-myo-inositol 1-phosphate)2  (endoplasmic reticulum)
   Genes: RHTO_00160
   Note: Included by getModelFromHomology

14. IPS phospholipase C (r_0607), EC 3.1.4.-
   H2O + inositol phosphomannosylinositol phosphoceramide A (C26) => ceramide-1 (C26) + mannose-(1D-myo-inositol 1-phosphate)2  (endoplasmic reticulum)
   Genes: RHTO_00160
   Note: Included by getModelFromHomology

15. IPS phospholipase C (r_0608), EC 3.1.4.-
   H2O + inositol phosphomannosylinositol phosphoceramide B' (C24) => ceramide-2' (C24) + mannose-(1D-myo-inositol 1-phosphate)2  (endoplasmic reticulum)
   Genes: RHTO_00160
   Note: Included by getModelFromHomology

16. IPS phospholipase C (r_0609), EC 3.1.4.-
   H2O + inositol phosphomannosylinositol phosphoceramide B' (C26) => ceramide-2' (C26) + mannose-(1D-myo-inositol 1-phosphate)2  (endoplasmic reticulum)
   Genes: RHTO_00160
   Note: Included by getModelFromHomology

17. IPS phospholipase C (r_0610), EC 3.1.4.-
   H2O + inositol phosphomannosylinositol phosphoceramide B (C24) => ceramide-2 (C24) + mannose-(1D-myo-inositol 1-phosphate)2  (endoplasmic reticulum)
   Genes: RHTO_00160
   Note: Included by getModelFromHomology

18. IPS phospholipase C (r_0611), EC 3.1.4.-
   H2O + inositol phosphomannosylinositol phosphoceramide B (C26) => ceramide-2 (C26) + mannose-(1D-myo-inositol 1-phosphate)2  (endoplasmic reticulum)
   Genes: RHTO_00160
   Note: Included by getModelFromHomology

19. IPS phospholipase C (r_0612), EC 3.1.4.-
   H2O + inositol phosphomannosylinositol phosphoceramide C (C24) => ceramide-3 (C24) + mannose-(1D-myo-inositol 1-phosphate)2  (endoplasmic reticulum)
   Genes: RHTO_00160
   Note: Included by getModelFromHomology

20. IPS phospholipase C (r_0613), EC 3.1.4.-
   H2O + inositol phosphomannosylinositol phosphoceramide C (C26) => ceramide-3 (C26) + mannose-(1D-myo-inositol 1-phosphate)2  (endoplasmic reticulum)
   Genes: RHTO_00160
   Note: Included by getModelFromHomology

21. IPS phospholipase C (r_0614), EC 3.1.4.-
   H2O + inositol phosphomannosylinositol phosphoceramide D (C24) => ceramide-4 (C24) + mannose-(1D-myo-inositol 1-phosphate)2  (endoplasmic reticulum)
   Genes: RHTO_00160
   Note: Included by getModelFromHomology

22. IPS phospholipase C (r_0615), EC 3.1.4.-
   H2O + inositol phosphomannosylinositol phosphoceramide D (C26) => ceramide-4 (C26) + mannose-(1D-myo-inositol 1-phosphate)2  (endoplasmic reticulum)
   Genes: RHTO_00160
   Note: Included by getModelFromHomology

23. IPS phospholipase C (r_0616), EC 3.1.4.-
   H2O + inositol-P-ceramide A (C24) => 1D-myo-inositol 3-phosphate + ceramide-1 (C24)  (mitochondrion)
   Genes: RHTO_00160
   Note: Included by getModelFromHomology

24. IPS phospholipase C (r_0617), EC 3.1.4.-
   H2O + inositol-P-ceramide A (C26) => 1D-myo-inositol 3-phosphate + ceramide-1 (C26)  (mitochondrion)
   Genes: RHTO_00160
   Note: Included by getModelFromHomology

25. IPS phospholipase C (r_0618), EC 3.1.4.-
   H2O + inositol-P-ceramide B' (C24) => 1D-myo-inositol 3-phosphate + ceramide-2' (C24)  (mitochondrion)
   Genes: RHTO_00160
   Note: Included by getModelFromHomology

26. IPS phospholipase C (r_0619), EC 3.1.4.-
   H2O + inositol-P-ceramide B' (C26) => 1D-myo-inositol 3-phosphate + ceramide-2' (C26)  (mitochondrion)
   Genes: RHTO_00160
   Note: Included by getModelFromHomology

27. IPS phospholipase C (r_0620), EC 3.1.4.-
   H2O + inositol-P-ceramide B (C24) => 1D-myo-inositol 3-phosphate + ceramide-2 (C24)  (mitochondrion)
   Genes: RHTO_00160
   Note: Included by getModelFromHomology

28. IPS phospholipase C (r_0621), EC 3.1.4.-
   H2O + inositol-P-ceramide B (C26) => 1D-myo-inositol 3-phosphate + ceramide-2 (C26)  (mitochondrion)
   Genes: RHTO_00160
   Note: Included by getModelFromHomology

29. IPS phospholipase C (r_0622), EC 3.1.4.-
   H2O + inositol-P-ceramide C (C24) => 1D-myo-inositol 3-phosphate + ceramide-3 (C24)  (mitochondrion)
   Genes: RHTO_00160
   Note: Included by getModelFromHomology

30. IPS phospholipase C (r_0623), EC 3.1.4.-
   H2O + inositol-P-ceramide C (C26) => 1D-myo-inositol 3-phosphate + ceramide-3 (C26)  (mitochondrion)
   Genes: RHTO_00160
   Note: Included by getModelFromHomology

31. IPS phospholipase C (r_0624), EC 3.1.4.-
   H2O + inositol-P-ceramide D (C24) => 1D-myo-inositol 3-phosphate + ceramide-4 (C24)  (mitochondrion)
   Genes: RHTO_00160
   Note: Included by getModelFromHomology

32. IPS phospholipase C (r_0625), EC 3.1.4.-
   H2O + inositol-P-ceramide D (C26) => 1D-myo-inositol 3-phosphate + ceramide-4 (C26)  (mitochondrion)
   Genes: RHTO_00160
   Note: Included by getModelFromHomology

33. IPS phospholipase C (r_0626), EC 3.1.4.-
   H2O + mannosylinositol phosphorylceramide A (C24) => ceramide-1 (C24) + mannose-1D-myo-inositol 1-phosphate  (mitochondrion)
   Genes: RHTO_00160
   Note: Included by getModelFromHomology

34. IPS phospholipase C (r_0627), EC 3.1.4.-
   H2O + mannosylinositol phosphorylceramide A (C26) => ceramide-1 (C26) + mannose-1D-myo-inositol 1-phosphate  (mitochondrion)
   Genes: RHTO_00160
   Note: Included by getModelFromHomology

35. IPS phospholipase C (r_0628), EC 3.1.4.-
   H2O + mannosylinositol phosphorylceramide B' (C24) => ceramide-2' (C24) + mannose-1D-myo-inositol 1-phosphate  (mitochondrion)
   Genes: RHTO_00160
   Note: Included by getModelFromHomology

36. IPS phospholipase C (r_0629), EC 3.1.4.-
   H2O + mannosylinositol phosphorylceramide B' (C26) => ceramide-2' (C26) + mannose-1D-myo-inositol 1-phosphate  (mitochondrion)
   Genes: RHTO_00160
   Note: Included by getModelFromHomology

37. IPS phospholipase C (r_0630), EC 3.1.4.-
   H2O + mannosylinositol phosphorylceramide B (C24) => ceramide-2 (C24) + mannose-1D-myo-inositol 1-phosphate  (mitochondrion)
   Genes: RHTO_00160
   Note: Included by getModelFromHomology

38. IPS phospholipase C (r_0631), EC 3.1.4.-
   H2O + mannosylinositol phosphorylceramide B (C26) => ceramide-2 (C26) + mannose-1D-myo-inositol 1-phosphate  (mitochondrion)
   Genes: RHTO_00160
   Note: Included by getModelFromHomology

39. IPS phospholipase C (r_0632), EC 3.1.4.-
   H2O + mannosylinositol phosphorylceramide C (C24) => ceramide-3 (C24) + mannose-1D-myo-inositol 1-phosphate  (mitochondrion)
   Genes: RHTO_00160
   Note: Included by getModelFromHomology

40. IPS phospholipase C (r_0633), EC 3.1.4.-
   H2O + mannosylinositol phosphorylceramide C (C26) => ceramide-3 (C26) + mannose-1D-myo-inositol 1-phosphate  (mitochondrion)
   Genes: RHTO_00160
   Note: Included by getModelFromHomology

41. IPS phospholipase C (r_0634), EC 3.1.4.-
   H2O + mannosylinositol phosphorylceramide D (C24) => ceramide-4 (C24) + mannose-1D-myo-inositol 1-phosphate  (mitochondrion)
   Genes: RHTO_00160
   Note: Included by getModelFromHomology

42. IPS phospholipase C (r_0635), EC 3.1.4.-
   H2O + mannosylinositol phosphorylceramide D (C26) => ceramide-4 (C26) + mannose-1D-myo-inositol 1-phosphate  (mitochondrion)
   Genes: RHTO_00160
   Note: Included by getModelFromHomology

43. IPS phospholipase C (r_0636), EC 3.1.4.-
   H2O + inositol phosphomannosylinositol phosphoceramide A (C24) => ceramide-1 (C24) + mannose-(1D-myo-inositol 1-phosphate)2  (mitochondrion)
   Genes: RHTO_00160
   Note: Included by getModelFromHomology

44. IPS phospholipase C (r_0637), EC 3.1.4.-
   H2O + inositol phosphomannosylinositol phosphoceramide A (C26) => ceramide-1 (C26) + mannose-(1D-myo-inositol 1-phosphate)2  (mitochondrion)
   Genes: RHTO_00160
   Note: Included by getModelFromHomology

45. IPS phospholipase C (r_0638), EC 3.1.4.-
   H2O + inositol phosphomannosylinositol phosphoceramide B' (C24) => ceramide-2' (C24) + mannose-(1D-myo-inositol 1-phosphate)2  (mitochondrion)
   Genes: RHTO_00160
   Note: Included by getModelFromHomology

46. IPS phospholipase C (r_0639), EC 3.1.4.-
   H2O + inositol phosphomannosylinositol phosphoceramide B' (C26) => ceramide-2' (C26) + mannose-(1D-myo-inositol 1-phosphate)2  (mitochondrion)
   Genes: RHTO_00160
   Note: Included by getModelFromHomology

47. IPS phospholipase C (r_0640), EC 3.1.4.-
   H2O + inositol phosphomannosylinositol phosphoceramide B (C24) => ceramide-2 (C24) + mannose-(1D-myo-inositol 1-phosphate)2  (mitochondrion)
   Genes: RHTO_00160
   Note: Included by getModelFromHomology

48. IPS phospholipase C (r_0641), EC 3.1.4.-
   H2O + inositol phosphomannosylinositol phosphoceramide B (C26) => ceramide-2 (C26) + mannose-(1D-myo-inositol 1-phosphate)2  (mitochondrion)
   Genes: RHTO_00160
   Note: Included by getModelFromHomology

49. IPS phospholipase C (r_0642), EC 3.1.4.-
   H2O + inositol phosphomannosylinositol phosphoceramide C (C24) => ceramide-3 (C24) + mannose-(1D-myo-inositol 1-phosphate)2  (mitochondrion)
   Genes: RHTO_00160
   Note: Included by getModelFromHomology

50. IPS phospholipase C (r_0643), EC 3.1.4.-
   H2O + inositol phosphomannosylinositol phosphoceramide C (C26) => ceramide-3 (C26) + mannose-(1D-myo-inositol 1-phosphate)2  (mitochondrion)
   Genes: RHTO_00160
   Note: Included by getModelFromHomology

51. IPS phospholipase C (r_0644), EC 3.1.4.-
   H2O + inositol phosphomannosylinositol phosphoceramide D (C24) => ceramide-4 (C24) + mannose-(1D-myo-inositol 1-phosphate)2  (mitochondrion)
   Genes: RHTO_00160
   Note: Included by getModelFromHomology

52. IPS phospholipase C (r_0645), EC 3.1.4.-
   H2O + inositol phosphomannosylinositol phosphoceramide D (C26) => ceramide-4 (C26) + mannose-(1D-myo-inositol 1-phosphate)2  (mitochondrion)
   Genes: RHTO_00160
   Note: Included by getModelFromHomology

53. IPS phospholipase C (r_0646), EC 3.1.4.-
   H2O + inositol-P-ceramide A (C24) => 1D-myo-inositol 1-phosphate + ceramide-1 (C24)  (endoplasmic reticulum)
   Genes: RHTO_00160
   Note: Included by getModelFromHomology

54. IPS phospholipase C (r_0647), EC 3.1.4.-
   H2O + inositol-P-ceramide A (C26) => 1D-myo-inositol 1-phosphate + ceramide-1 (C26)  (endoplasmic reticulum)
   Genes: RHTO_00160
   Note: Included by getModelFromHomology

55. IPS phospholipase C (r_0648), EC 3.1.4.-
   H2O + inositol-P-ceramide B' (C24) => 1D-myo-inositol 1-phosphate + ceramide-2' (C24)  (endoplasmic reticulum)
   Genes: RHTO_00160
   Note: Included by getModelFromHomology

56. IPS phospholipase C (r_0649), EC 3.1.4.-
   H2O + inositol-P-ceramide B' (C26) => 1D-myo-inositol 1-phosphate + ceramide-2' (C26)  (endoplasmic reticulum)
   Genes: RHTO_00160
   Note: Included by getModelFromHomology

57. IPS phospholipase C (r_0650), EC 3.1.4.-
   H2O + inositol-P-ceramide B (C24) => 1D-myo-inositol 1-phosphate + ceramide-2 (C24)  (endoplasmic reticulum)
   Genes: RHTO_00160
   Note: Included by getModelFromHomology

58. IPS phospholipase C (r_0651), EC 3.1.4.-
   H2O + inositol-P-ceramide B (C26) => 1D-myo-inositol 1-phosphate + ceramide-2 (C26)  (endoplasmic reticulum)
   Genes: RHTO_00160
   Note: Included by getModelFromHomology

59. IPS phospholipase C (r_0652), EC 3.1.4.-
   H2O + inositol-P-ceramide C (C24) => 1D-myo-inositol 1-phosphate + ceramide-3 (C24)  (endoplasmic reticulum)
   Genes: RHTO_00160
   Note: Included by getModelFromHomology

60. IPS phospholipase C (r_0653), EC 3.1.4.-
   H2O + inositol-P-ceramide C (C26) => 1D-myo-inositol 1-phosphate + ceramide-3 (C26)  (endoplasmic reticulum)
   Genes: RHTO_00160
   Note: Included by getModelFromHomology

61. IPS phospholipase C (r_0654), EC 3.1.4.-
   H2O + inositol-P-ceramide D (C24) => 1D-myo-inositol 1-phosphate + ceramide-4 (C24)  (endoplasmic reticulum)
   Genes: RHTO_00160
   Note: Included by getModelFromHomology

62. IPS phospholipase C (r_0655), EC 3.1.4.-
   H2O + inositol-P-ceramide D (C26) => 1D-myo-inositol 1-phosphate + ceramide-4 (C26)  (endoplasmic reticulum)
   Genes: RHTO_00160
   Note: Included by getModelFromHomology

63. serine palmitotransferase (r_0993), EC 2.3.1.50
   L-serine + palmitoyl-CoA => 3-ketosphinganine + CO2 + CoA  (endoplasmic reticulum)
   Genes: RHTO_01432 and RHTO_06834
   Note: Included by getModelFromHomology

64. 3-dehydrosphinganine reductase (r_0041), EC 1.1.1.102
   3-ketosphinganine + 2 H+ + NADPH => NADP(+) + sphinganine  (endoplasmic reticulum)
   Genes: RHTO_07838
   Note: Included by getModelFromHomology

65. ceramide-1 synthase (24C) (r_0263), EC 2.3.1.24
   sphinganine + tetracosanoyl-CoA => ceramide-1 (C24) + CoA + H+  (endoplasmic reticulum)
   Genes: RHTO_01531
   Note: Identified from homology to Yarrowia lipolytica

66. ceramide-1 synthase (26C) (r_0264), EC 2.3.1.24
   hexacosanoyl-CoA + sphinganine => ceramide-1 (C26) + CoA + H+  (endoplasmic reticulum)
   Genes: RHTO_01531
   Note: Identified from homology to Yarrowia lipolytica

67. phytosphingosine synthesis (r_0922), EC 1.-.-.-
   H+ + NADPH + oxygen + sphinganine => H2O + NADP(+) + phytosphingosine  (endoplasmic reticulum)
   Genes: RHTO_02938
   Note: Included by getModelFromHomology

68. ceramide-2 synthase (24C) (r_0265), EC 2.3.1.24
   phytosphingosine + tetracosanoyl-CoA => ceramide-2 (C24) + CoA + H+  (endoplasmic reticulum)
   Genes: RHTO_01531
   Note: Identified from homology to Yarrowia lipolytica

69. ceramide-2 synthase (26C) (r_0266), EC 2.3.1.24
   hexacosanoyl-CoA + phytosphingosine => ceramide-2 (C26) + CoA + H+  (endoplasmic reticulum)
   Genes: RHTO_01531
   Note: Identified from homology to Yarrowia lipolytica

70. sphingolipid long chain base kinase (phytosphingosine) (r_1006), EC 2.7.1.91
   ATP + phytosphingosine => ADP + H+ + phytosphingosine 1-phosphate  (endoplasmic reticulum)
   Genes: RHTO_06753
   Note: Included by getModelFromHomology

71. Phytosphingosine phosphate lyase (r_0921), EC 4.1.2.27
   phytosphingosine 1-phosphate => 2-hydroxyhexadecanal + O-phosphoethanolamine  (endoplasmic reticulum)
   Genes: RHTO_06018
   Note: Included by getModelFromHomology

72. sphingoid base-phosphate phosphatase (phytosphingosine 1-phosphate) (r_1004), EC 3.1.3.-
   H2O + phytosphingosine 1-phosphate => phosphate + phytosphingosine  (endoplasmic reticulum)
   Genes: RHTO_04435
   Note: Included by getModelFromHomology

73. sphingolipid long chain base kinase (sphinganine) (r_1007), EC 2.7.1.91
   ATP + sphinganine => ADP + H+ + sphinganine 1-phosphate  (endoplasmic reticulum)
   Genes: RHTO_06753
   Note: Included by getModelFromHomology

74. sphinganine phosphate lyase (r_1003), EC 4.1.2.27
   sphinganine 1-phosphate => hexadecanal + O-phosphoethanolamine  (endoplasmic reticulum)
   Genes: RHTO_06018
   Note: Included by getModelFromHomology

75. sphingoid base-phosphate phosphatase (sphinganine 1-phosphatase) (r_1005), EC 3.1.3.-
   H2O + sphinganine 1-phosphate => phosphate + sphinganine  (endoplasmic reticulum)
   Genes: RHTO_04435
   Note: Included by getModelFromHomology

Genes: RHTO_07838, RHTO_02938, RHTO_01531, RHTO_00160, RHTO_06018, RHTO_01432, RHTO_06834, RHTO_04435, RHTO_06753